2016_01_18_meoh_models (marichards/methanococcus): Heme and Siroheme Biosynthesis
Organism: an organism or community that the file does not name
8 reactions and 9 genes.

1. S-Adenosyl-L-methionine:uroporphyrin-III C-methyltransferase, EC 4.99.1.4
   2 H+ + Siroheme <-> Sirohydrochlorin + Fe2+  (cytosol)
   Genes: mmp0089

2. S-Adenosyl-L-methionine:uroporphyrin-III C-methyltransferase, EC 1.3.1.76, 2.1.1.107
   NAD + Precorrin 2 <-> H+ + NADH + Sirohydrochlorin  (cytosol)
   Genes: mmp0966 or mmp0089

3. 5-Aminolevulinate hydro-lyase(adding 5-aminolevulinate and, EC 4.2.1.24
   2 5-Aminolevulinate -> H+ + 2 H2O + Porphobilinogen  (cytosol)
   Genes: mmp1258

4. Porphobilinogen ammonia-lyase (polymerizing), EC 2.5.1.61, 4.3.1.8
   H2O + 4 Porphobilinogen -> 4 NH3 + Hydroxymethylbilane  (cytosol)
   Genes: mmp0872

5. Hydroxymethylbilane hydro-lyase(cyclizing), EC 4.2.1.75
   Hydroxymethylbilane <-> H2O + UroporphyrinogenIII  (cytosol)
   Genes: mmp0394

6. Uroporphyrinogen-III carboxy-lyase, EC 4.1.1.37
   4 H+ + UroporphyrinogenIII -> 4 CO2 + CoproporphyrinogenIII  (cytosol)
   Genes: mmp0830 and mmp1150

7. (S)-4-Amino-5-oxopentanoate 4,5-aminomutase, EC 5.4.3.8
   5-Aminolevulinate <-> L-Glutamate1-semialdehyde  (cytosol)
   Genes: mmp0224

8. L-glutamate-semialdehyde: NADP+, EC 1.2.1.70
   H+ + NADPH + L-Glutamyl-tRNA-Glu <-> NADP + L-Glutamate1-semialdehyde + tRNA-Glu  (cytosol)
   Genes: mmp0088